M_Bacteroides_ovatus_ATCC_8483 (IdunBurgos/SteadierCom-Case-Studies): Transport, periplasmatic (part 2 of 3)
Organism: Bacteroides ovatus ATCC 8483
873 reactions.
The model file names no subsystems; reactions are grouped by the subsystem or pathway that their identifiers have in BiGG, VMH, KEGG or MetaCyc, so a group may be only a fragment of its pathway.

- Deleobuvir [cytoplasm] => Deleobuvir [periplasm]. beta-glucuronidase reaction product export Deleobuvir, periplasmatic, no gene assigned.
- Dimethylamine [periplasm] + H+ [periplasm] <=> Dimethylamine [cytoplasm] + H+ [cytoplasm]. Dimethylamine transport via proton symport, reversible, periplasmatic, no gene assigned.
- 5-O-Desmethyl Donepezil [cytoplasm] => 5-O-Desmethyl Donepezil [periplasm]. beta-glucuronidase reaction product export 5-O-Desmethyl Donepezil, periplasmatic, no gene assigned.
- 6-O-Desmethyldonepezil [cytoplasm] => 6-O-Desmethyldonepezil [periplasm]. beta-glucuronidase reaction product export 6-O-Desmethyldonepezil, periplasmatic, no gene assigned.
- Donepezil Metabolite M11 [periplasm] + H+ [periplasm] => Donepezil Metabolite M11 [cytoplasm] + H+ [cytoplasm]. Glucuronate transport in via proton symport Donepezil Metabolite M11, periplasmatic, no gene assigned.
- Donepezil Metabolite M12 [periplasm] + H+ [periplasm] => Donepezil Metabolite M12 [cytoplasm] + H+ [cytoplasm]. Glucuronate transport in via proton symport Donepezil Metabolite M12, periplasmatic, no gene assigned.
- Donepezil Metabolite M13 [periplasm] + H+ [periplasm] => Donepezil Metabolite M13 [cytoplasm] + H+ [cytoplasm]. Glucuronate transport in via proton symport Donepezil Metabolite M13, periplasmatic, no gene assigned.
- Donepezil Metabolite M14 [periplasm] + H+ [periplasm] => Donepezil Metabolite M14 [cytoplasm] + H+ [cytoplasm]. Glucuronate transport in via proton symport Donepezil Metabolite M14, periplasmatic, no gene assigned.
- Donepezil Metabolite M9 [cytoplasm] => Donepezil Metabolite M9 [periplasm]. beta-glucuronidase reaction product export Donepezil Metabolite M9, periplasmatic, no gene assigned.
- Etravarine Dihydroxylated Glucuronide [periplasm] + H+ [periplasm] => Etravarine Dihydroxylated Glucuronide [cytoplasm] + H+ [cytoplasm]. Glucuronate transport in via proton symport Etravarine Dihydroxylated Glucuronide, periplasmatic, no gene assigned.
- Etravarine Dihydroxylated (M4, M5, M6) [cytoplasm] => Etravarine Dihydroxylated (M4, M5, M6) [periplasm]. beta-glucuronidase reaction product export Etravarine Dihydroxylated (M4  M5  M6), periplasmatic, no gene assigned.
- Dihydroxyvoriconazole Glucuronide [periplasm] + H+ [periplasm] => Dihydroxyvoriconazole Glucuronide [cytoplasm] + H+ [cytoplasm]. Glucuronate transport in via proton symport Dihydroxyvoriconazole Glucuronide, periplasmatic, no gene assigned.
- Dihydroxyvoriconazole [cytoplasm] => Dihydroxyvoriconazole [periplasm]. beta-glucuronidase reaction product export Dihydroxyvoriconazole, periplasmatic, no gene assigned.
- Dextrorphan O-Glucuronide [periplasm] + H+ [periplasm] => Dextrorphan O-Glucuronide [cytoplasm] + H+ [cytoplasm]. Glucuronate transport in via proton symport Dextrorphan O-Glucuronide, periplasmatic, no gene assigned.
- Dextrorphan [cytoplasm] => Dextrorphan [periplasm]. beta-glucuronidase reaction product export Dextrorphan, periplasmatic, no gene assigned.
- Efavirenz Glucuronide [periplasm] + H+ [periplasm] => Efavirenz Glucuronide [cytoplasm] + H+ [cytoplasm]. Glucuronate transport in via proton symport Efavirenz Glucuronide, periplasmatic, no gene assigned.
- Efavirenz [cytoplasm] => Efavirenz [periplasm]. beta-glucuronidase reaction product export Efavirenz, periplasmatic, no gene assigned.
- Eltrombopag Glucuronide (M2) [periplasm] + H+ [periplasm] => Eltrombopag Glucuronide (M2) [cytoplasm] + H+ [cytoplasm]. Glucuronate transport in via proton symport Eltrombopag Glucuronide (M2), periplasmatic, no gene assigned.
- Eltrombopag M3 (Glucuronide Conjugate) [periplasm] + H+ [periplasm] => Eltrombopag M3 (Glucuronide Conjugate) [cytoplasm] + H+ [cytoplasm]. Glucuronate transport in via proton symport Eltrombopag M3 (Glucuronide Conjugate), periplasmatic, no gene assigned.
- Eltrombopag M4 (Glucuronide Conjugate) [periplasm] + H+ [periplasm] => Eltrombopag M4 (Glucuronide Conjugate) [cytoplasm] + H+ [cytoplasm]. Glucuronate transport in via proton symport Eltrombopag M4 (Glucuronide Conjugate), periplasmatic, no gene assigned.
- Eltrombopag [cytoplasm] => Eltrombopag [periplasm]. beta-glucuronidase reaction product export Eltrombopag, periplasmatic, no gene assigned.
- Estradiol c [cytoplasm] => Estradiol c [periplasm]. beta-glucuronidase reaction product export estradiol, periplasmatic, no gene assigned.
- Estriol c [cytoplasm] => Estriol c [periplasm]. beta-glucuronidase reaction product export estriol, periplasmatic, no gene assigned.
- Estrone cytosol [cytoplasm] => Estrone cytosol [periplasm]. beta-glucuronidase reaction product export estrone, periplasmatic, no gene assigned.
- Ezetimibe Glucuronide [periplasm] + H+ [periplasm] => Ezetimibe Glucuronide [cytoplasm] + H+ [cytoplasm]. Glucuronate transport in via proton symport Ezetimibe Glucuronide, periplasmatic, no gene assigned.
- Ezetimibe [cytoplasm] => Ezetimibe [periplasm]. beta-glucuronidase reaction product export Ezetimibe, periplasmatic, no gene assigned.
- Formate [periplasm] <=> Formate [cytoplasm]. formate transport via diffusion, periplasmatic, no gene assigned.
- D-Fructose [periplasm] + H+ [periplasm] <=> D-Fructose [cytoplasm] + H+ [cytoplasm]. D-fructose transport in via proton symport reversible, periplasmatic, no gene assigned.
- 2 L-fucose [periplasm] + H+ [periplasm] <=> 2 L-fucose [cytoplasm] + H+ [cytoplasm]. L-fucose transport via proton symport (2 per proton), periplasmatic, no gene assigned.
- Fumarate [periplasm] + H+ [periplasm] => Fumarate [cytoplasm] + H+ [cytoplasm]. fumarate irreversible transport via symport, periplasmatic, no gene assigned.
- fluvstatin-glucuronide [periplasm] + H+ [periplasm] => fluvstatin-glucuronide [cytoplasm] + H+ [cytoplasm]. Glucuronate transport in via proton symport fluvstatin-glucuronide, periplasmatic, no gene assigned.
- des-isopropyl-dihydro-fluvastatin-tetranor-glucuronide [periplasm] + H+ [periplasm] => des-isopropyl-dihydro-fluvastatin-tetranor-glucuronide [cytoplasm] + H+ [cytoplasm]. Glucuronate transport in via proton symport des-isopropyl-dihydro-fluvastatin-tetranor-glucuronide, periplasmatic, no gene assigned.
- des-isopropyl-dihydro-fluvastatin-tetranor [cytoplasm] => des-isopropyl-dihydro-fluvastatin-tetranor [periplasm]. beta-glucuronidase reaction product export des-isopropyl-dihydro-fluvastatin-tetranor, periplasmatic, no gene assigned.
- fluvastatin [cytoplasm] => fluvastatin [periplasm]. beta-glucuronidase reaction product export fluvastatin, periplasmatic, no gene assigned.
- D-Galactose [periplasm] <=> D-Galactose [cytoplasm]. Galactose Transport (Uniport), periplasmatic, no gene assigned.
- D-Glucosamine [periplasm] + H+ [periplasm] <=> D-Glucosamine [cytoplasm] + H+ [cytoplasm]. glucosamine transport (proton symport), periplasmatic, no gene assigned.
- ATP [cytoplasm] + gamma-butyrobetaine [periplasm] + H2O [cytoplasm] => ADP [cytoplasm] + gamma-butyrobetaine [cytoplasm] + H+ [cytoplasm] + phosphate [cytoplasm]. gbbtn[c] ABC transport, periplasmatic, no gene assigned.
- glucuronide-conjugate of 3-methoxy-acetaminophen [periplasm] + H+ [periplasm] => glucuronide-conjugate of 3-methoxy-acetaminophen [cytoplasm] + H+ [cytoplasm]. Glucuronate transport in via proton symport glucuronide-conjugate of 3-methoxy-acetaminophen, periplasmatic, no gene assigned.
- Galantamine Glucuronide [periplasm] + H+ [periplasm] => Galantamine Glucuronide [cytoplasm] + H+ [cytoplasm]. Glucuronate transport in via proton symport Galantamine Glucuronide, periplasmatic, no gene assigned.
- Galantamine [cytoplasm] => Galantamine [periplasm]. beta-glucuronidase reaction product export Galantamine, periplasmatic, no gene assigned.
- Gemfibrozil 1-O-Beta-Glucuronide [periplasm] + H+ [periplasm] => Gemfibrozil 1-O-Beta-Glucuronide [cytoplasm] + H+ [cytoplasm]. Glucuronate transport in via proton symport Gemfibrozil 1-O-Beta-Glucuronide, periplasmatic, no gene assigned.
- M3 Glucuronide [periplasm] + H+ [periplasm] => M3 Glucuronide [cytoplasm] + H+ [cytoplasm]. Glucuronate transport in via proton symport M3 Glucuronide, periplasmatic, no gene assigned.
- Gemfibrozil M3 (Benzoic Acid Metabolite) [cytoplasm] => Gemfibrozil M3 (Benzoic Acid Metabolite) [periplasm]. beta-glucuronidase reaction product export Gemfibrozil M3 (Benzoic Acid Metabolite), periplasmatic, no gene assigned.
- M2 Glucuronide [periplasm] + H+ [periplasm] => M2 Glucuronide [cytoplasm] + H+ [cytoplasm]. Glucuronate transport in via proton symport M2 Glucuronide, periplasmatic, no gene assigned.
- Gemfibrozil M2 (Benzyl Alcohol Metabolite) [cytoplasm] => Gemfibrozil M2 (Benzyl Alcohol Metabolite) [periplasm]. beta-glucuronidase reaction product export Gemfibrozil M2 (Benzyl Alcohol Metabolite), periplasmatic, no gene assigned.
- M1 Glucuronide [periplasm] + H+ [periplasm] => M1 Glucuronide [cytoplasm] + H+ [cytoplasm]. Glucuronate transport in via proton symport M1 Glucuronide, periplasmatic, no gene assigned.
- Gemfibrozil M1 (4-Ring Hydroxylated Metabolite) [cytoplasm] => Gemfibrozil M1 (4-Ring Hydroxylated Metabolite) [periplasm]. beta-glucuronidase reaction product export Gemfibrozil M1 (4-Ring Hydroxylated Metabolite), periplasmatic, no gene assigned.
- Gemfibrozil [cytoplasm] => Gemfibrozil [periplasm]. beta-glucuronidase reaction product export Gemfibrozil, periplasmatic, no gene assigned.
- Guanosine [periplasm] + H+ [periplasm] <=> Guanosine [cytoplasm] + H+ [cytoplasm]. Guanosine Transport in via Proton Symport Reversible, periplasmatic, no gene assigned.
- glucuronide-thiomethyl-acetaminophen conjugate [periplasm] + H+ [periplasm] => glucuronide-thiomethyl-acetaminophen conjugate [cytoplasm] + H+ [cytoplasm]. Glucuronate transport in via proton symport glucuronide-thiomethyl-acetaminophen conjugate, periplasmatic, no gene assigned.
- Hydrogen [cytoplasm] <=> Hydrogen [periplasm]. hydrogen transport, periplasmatic, no gene assigned.
- H+ [periplasm] + Hesperetin 3,7-Diglucuronide [periplasm] => H+ [cytoplasm] + Hesperetin 3,7-Diglucuronide [cytoplasm]. Glucuronate transport in via proton symport Hesperetin 3 7-Diglucuronide, periplasmatic, no gene assigned.
- H+ [periplasm] + Hesperetin 3-O-Glucuronide 7-Sulfate [periplasm] => H+ [cytoplasm] + Hesperetin 3-O-Glucuronide 7-Sulfate [cytoplasm]. Glucuronate transport in via proton symport Hesperetin 3-O-Glucuronide 7-Sulfate, periplasmatic, no gene assigned.
- Hesperetin 3-O-Sulfate [cytoplasm] => Hesperetin 3-O-Sulfate [periplasm]. beta-glucuronidase reaction product export Hesperetin 3-O-Sulfate, periplasmatic, no gene assigned.
- H+ [periplasm] + Hesperetin 7-O-Glucuronide 3-Sulfate [periplasm] => H+ [cytoplasm] + Hesperetin 7-O-Glucuronide 3-Sulfate [cytoplasm]. Glucuronate transport in via proton symport Hesperetin 7-O-Glucuronide 3-Sulfate, periplasmatic, no gene assigned.
- Hesperetin 7-O-Sulfate [cytoplasm] => Hesperetin 7-O-Sulfate [periplasm]. beta-glucuronidase reaction product export Hesperetin 7-O-Sulfate, periplasmatic, no gene assigned.
- Hesperetin [cytoplasm] => Hesperetin [periplasm]. beta-glucuronidase reaction product export Hesperetin, periplasmatic, no gene assigned.
- H+ [periplasm] + ibuprofen acyl glucuronide [periplasm] => H+ [cytoplasm] + ibuprofen acyl glucuronide [cytoplasm]. Glucuronate transport in via proton symport ibuprofen acyl glucuronide, periplasmatic, no gene assigned.
- ibuprofen-S [cytoplasm] => ibuprofen-S [periplasm]. beta-glucuronidase reaction product export ibuprofen-S, periplasmatic, no gene assigned.
- H+ [periplasm] + Indomethacin Glucuronide [periplasm] => H+ [cytoplasm] + Indomethacin Glucuronide [cytoplasm]. Glucuronate transport in via proton symport Indomethacin Glucuronide, periplasmatic, no gene assigned.
- Indomethacin [cytoplasm] => Indomethacin [periplasm]. beta-glucuronidase reaction product export Indomethacin, periplasmatic, no gene assigned.
- ATP [cytoplasm] + H2O [cytoplasm] + Chicory inulin [periplasm] => ADP [cytoplasm] + H+ [cytoplasm] + Chicory inulin [cytoplasm] + phosphate [cytoplasm]. Inulin import through ABC transport system, periplasmatic, no gene assigned.
- H+ [periplasm] + Indanyl Glucuronide M1 [periplasm] => H+ [cytoplasm] + Indanyl Glucuronide M1 [cytoplasm]. Glucuronate transport in via proton symport Indanyl Glucuronide M1, periplasmatic, no gene assigned.
- Indinavir [cytoplasm] => Indinavir [periplasm]. beta-glucuronidase reaction product export Indinavir, periplasmatic, no gene assigned.
- H+ [periplasm] + Isobutyrate, 2-Methylpropanoate [periplasm] <=> H+ [cytoplasm] + Isobutyrate, 2-Methylpropanoate [cytoplasm]. Isobutyrate transport via proton symport, periplasmatic, no gene assigned.
- H+ [periplasm] + Isocaproate [periplasm] <=> H+ [cytoplasm] + Isocaproate [cytoplasm]. Isocaproate transport via proton symport, periplasmatic, no gene assigned.
- H+ [periplasm] + Isosorbide 5-Mononitrate 2-Beta-D-Glucuronide [periplasm] => H+ [cytoplasm] + Isosorbide 5-Mononitrate 2-Beta-D-Glucuronide [cytoplasm]. Glucuronate transport in via proton symport Isosorbide 5-Mononitrate 2-Beta-D-Glucuronide, periplasmatic, no gene assigned.
- Isosorbide 5-Mononitrate [cytoplasm] => Isosorbide 5-Mononitrate [periplasm]. beta-glucuronidase reaction product export Isosorbide 5-Mononitrate, periplasmatic, no gene assigned.
- H+ [periplasm] + Isovalerate, 3-Methylbutanoate [periplasm] <=> H+ [cytoplasm] + Isovalerate, 3-Methylbutanoate [cytoplasm]. Isovalerate transport via proton symport, periplasmatic, no gene assigned.
- H+ [periplasm] + Ketoprofen Glucuronide [periplasm] => H+ [cytoplasm] + Ketoprofen Glucuronide [cytoplasm]. Glucuronate transport in via proton symport Ketoprofen Glucuronide, periplasmatic, no gene assigned.
- Ketoprofen (2-(3-Benzoylphenyl)Propionic Acid) [cytoplasm] => Ketoprofen (2-(3-Benzoylphenyl)Propionic Acid) [periplasm]. beta-glucuronidase reaction product export Ketoprofen (2-(3-Benzoylphenyl)Propionic Acid), periplasmatic, no gene assigned.
- H+ [periplasm] + Lactulose [periplasm] <=> H+ [cytoplasm] + Lactulose [cytoplasm]. Lactulose transport via proton symport, periplasmatic, no gene assigned.
- ATP [cytoplasm] + H2O [cytoplasm] + Lactose [periplasm] => ADP [cytoplasm] + H+ [cytoplasm] + Lactose [cytoplasm] + phosphate [cytoplasm]. lactose transport via ABC system (import), periplasmatic, no gene assigned.
- Losartan-E3174/ losartan-M6 [cytoplasm] => Losartan-E3174/ losartan-M6 [periplasm]. beta-glucuronidase reaction product export Losartan-E3174/ losartan-M6, periplasmatic, no gene assigned.
- H+ [periplasm] + Losartan-N1-glucuronide [periplasm] => H+ [cytoplasm] + Losartan-N1-glucuronide [cytoplasm]. Glucuronate transport in via proton symport Losartan-N1-glucuronide, periplasmatic, no gene assigned.
- H+ [periplasm] + Losartan-M4 (glucuronide derivative) [periplasm] => H+ [cytoplasm] + Losartan-M4 (glucuronide derivative) [cytoplasm]. Glucuronate transport in via proton symport Losartan-M4 (glucuronide derivative), periplasmatic, no gene assigned.
- H+ [periplasm] + Losartan-N2-glucuronide / Losartan-M7 [periplasm] => H+ [cytoplasm] + Losartan-N2-glucuronide / Losartan-M7 [cytoplasm]. Glucuronate transport in via proton symport Losartan-N2-glucuronide / Losartan-M7, periplasmatic, no gene assigned.
- Losartan [cytoplasm] => Losartan [periplasm]. beta-glucuronidase reaction product export Losartan, periplasmatic, no gene assigned.
- H+ [periplasm] + L-lysine [cytoplasm] <=> H+ [cytoplasm] + L-lysine [periplasm]. L-lysine transport out via proton antiport reversible, periplasmatic, no gene assigned.
- Valeric Acid [periplasm] + H+ [periplasm] <=> Valeric Acid [cytoplasm] + H+ [cytoplasm]. Valerate Transport via Proton Symport, Reversible, periplasmatic, no gene assigned.
- ATP [cytoplasm] + H2O [cytoplasm] + D-Mannuronic acid [cytoplasm] => ADP [cytoplasm] + H+ [cytoplasm] + D-Mannuronic acid [periplasm] + phosphate [cytoplasm]. D-Mannuronic acid ABC transporter, periplasmatic, no gene assigned.
- ATP [cytoplasm] + H2O [cytoplasm] + mannotriose (beta-1,4) [periplasm] => ADP [cytoplasm] + H+ [cytoplasm] + mannotriose (beta-1,4) [cytoplasm] + phosphate [cytoplasm]. mannotriose transport via ABC transporter, periplasmatic, no gene assigned.
- H+ [periplasm] + Midazolam-Glucuronide [periplasm] => H+ [cytoplasm] + Midazolam-Glucuronide [cytoplasm]. Glucuronate transport in via proton symport Midazolam-glucuronide, periplasmatic, no gene assigned.
- H+ [periplasm] + Midazolam Glucuronide [periplasm] => H+ [cytoplasm] + Midazolam Glucuronide [cytoplasm]. Glucuronate transport in via proton symport Midazolam Glucuronide, periplasmatic, no gene assigned.
- Midazolam [cytoplasm] => Midazolam [periplasm]. beta-glucuronidase reaction product export Midazolam, periplasmatic, no gene assigned.
- methanol [periplasm] <=> methanol [cytoplasm]. Methanol Diffusion, periplasmatic, no gene assigned.
- H+ [periplasm] + L-methionine [periplasm] <=> H+ [cytoplasm] + L-methionine [cytoplasm]. L-methionine reversible transport via proton symport, periplasmatic, no gene assigned.
- H+ [periplasm] + Misonidazole Glucuronide [periplasm] => H+ [cytoplasm] + Misonidazole Glucuronide [cytoplasm]. Glucuronate transport in via proton symport Misonidazole Glucuronide, periplasmatic, no gene assigned.
- Misonidazole [cytoplasm] => Misonidazole [periplasm]. beta-glucuronidase reaction product export Misonidazole, periplasmatic, no gene assigned.
- Menaquinone 8 [cytoplasm] <=> Menaquinone 8 [periplasm]. Menaquinone Secretion/ Uptake (Menaquinone 8), periplasmatic, no gene assigned.
- Menaquinone 7 [cytoplasm] => Menaquinone 7 [periplasm]. Menaquinone 7 secretion, periplasmatic, no gene assigned.
- H+ [periplasm] + Morphine 3-Glucuronide [periplasm] => H+ [cytoplasm] + Morphine 3-Glucuronide [cytoplasm]. Glucuronate transport in via proton symport Morphine 3-Glucuronide, periplasmatic, no gene assigned.
- H+ [periplasm] + Morphine 6-Glucuronide [periplasm] => H+ [cytoplasm] + Morphine 6-Glucuronide [cytoplasm]. Glucuronate transport in via proton symport Morphine 6-Glucuronide, periplasmatic, no gene assigned.
- Morphine [cytoplasm] => Morphine [periplasm]. beta-glucuronidase reaction product export Morphine, periplasmatic, no gene assigned.
- H+ [periplasm] + Metronidazole Beta-D-Glucuronide [periplasm] => H+ [cytoplasm] + Metronidazole Beta-D-Glucuronide [cytoplasm]. Glucuronate transport in via proton symport Metronidazole Beta-D-Glucuronide, periplasmatic, no gene assigned.
- Metronidazole [cytoplasm] => Metronidazole [periplasm]. beta-glucuronidase reaction product export Metronidazole, periplasmatic, no gene assigned.
- H+ [cytoplasm] + Nicotinate [cytoplasm] <=> H+ [periplasm] + Nicotinate [periplasm]. Nicotinic acid transport by proton symport reversible, periplasmatic, no gene assigned.
- H+ [periplasm] + Sodium [cytoplasm] <=> H+ [cytoplasm] + Sodium [periplasm]. Sodium Proton Antiporter (H:Na Is 1:1), periplasmatic, no gene assigned.
- H+ [periplasm] + Neoprontosil [periplasm] <=> H+ [cytoplasm] + Neoprontosil [cytoplasm]. Neoprontosil transport via proton symport, periplasmatic, no gene assigned.
- Ammonium [periplasm] <=> Ammonium [cytoplasm]. Transport of Ammonium ion, periplasmatic, no gene assigned.
- H+ [periplasm] + L-Norvaline [periplasm] <=> H+ [cytoplasm] + L-Norvaline [cytoplasm]. L-norvaline transport in via proton symport, periplasmatic, no gene assigned.
- H+ [periplasm] + Nisoldipine (M5) Glucuronide [periplasm] => H+ [cytoplasm] + Nisoldipine (M5) Glucuronide [cytoplasm]. Glucuronate transport in via proton symport Nisoldipine (M5) Glucuronide, periplasmatic, no gene assigned.
- Nisoldipine (M5) [cytoplasm] => Nisoldipine (M5) [periplasm]. beta-glucuronidase reaction product export Nisoldipine (M5), periplasmatic, no gene assigned.
- H+ [periplasm] + Norverapamil Glucuronide [periplasm] => H+ [cytoplasm] + Norverapamil Glucuronide [cytoplasm]. Glucuronate transport in via proton symport Norverapamil Glucuronide, periplasmatic, no gene assigned.
- N-Hydroxylated Phenacetin Glucuronide [periplasm] + H+ [periplasm] => N-Hydroxylated Phenacetin Glucuronide [cytoplasm] + H+ [cytoplasm]. Glucuronate transport in via proton symport N-Hydroxylated Phenacetin Glucuronide, periplasmatic, no gene assigned.
- N-Hydroxylated Phenacetin [cytoplasm] => N-Hydroxylated Phenacetin [periplasm]. beta-glucuronidase reaction product export N-Hydroxylated Phenacetin, periplasmatic, no gene assigned.
- H+ [periplasm] + O-Desmethylepigalantamine Glucuronide [periplasm] => H+ [cytoplasm] + O-Desmethylepigalantamine Glucuronide [cytoplasm]. Glucuronate transport in via proton symport O-Desmethylepigalantamine Glucuronide, periplasmatic, no gene assigned.
- O-Desmethylepigalantamine [cytoplasm] => O-Desmethylepigalantamine [periplasm]. beta-glucuronidase reaction product export O-Desmethylepigalantamine, periplasmatic, no gene assigned.
- H+ [periplasm] + O-Desmethylgalantamine Glucuronide [periplasm] => H+ [cytoplasm] + O-Desmethylgalantamine Glucuronide [cytoplasm]. Glucuronate transport in via proton symport O-Desmethylgalantamine Glucuronide, periplasmatic, no gene assigned.
- O-Desmethylgalantamine [cytoplasm] => O-Desmethylgalantamine [periplasm]. beta-glucuronidase reaction product export O-Desmethylgalantamine, periplasmatic, no gene assigned.
- H+ [periplasm] + Etravarine Monohydroxylated Glucuronide (M7) [periplasm] => H+ [cytoplasm] + Etravarine Monohydroxylated Glucuronide (M7) [cytoplasm]. Glucuronate transport in via proton symport Etravarine Monohydroxylated Glucuronide (M7), periplasmatic, no gene assigned.
- Etravarine Monohydroxylated (M1, M2, M3) [cytoplasm] => Etravarine Monohydroxylated (M1, M2, M3) [periplasm]. beta-glucuronidase reaction product export Etravarine Monohydroxylated (M1  M2  M3), periplasmatic, no gene assigned.
- H+ [periplasm] + Phenobarbital O-Glucuronide [periplasm] => H+ [cytoplasm] + Phenobarbital O-Glucuronide [cytoplasm]. Glucuronate transport in via proton symport Phenobarbital O-Glucuronide, periplasmatic, no gene assigned.
- P-Hydroxyphenobarbital [cytoplasm] => P-Hydroxyphenobarbital [periplasm]. beta-glucuronidase reaction product export P-Hydroxyphenobarbital, periplasmatic, no gene assigned.
- H+ [periplasm] + Olsalazine [periplasm] <=> H+ [cytoplasm] + Olsalazine [cytoplasm]. Olsalazine transport via proton symport, periplasmatic, no gene assigned.
- H+ [periplasm] + phenylacetate [periplasm] <=> H+ [cytoplasm] + phenylacetate [cytoplasm]. phenylacetate transport in via proton symporter, periplasmatic, no gene assigned.
- ATP [cytoplasm] + H2O [cytoplasm] + Lead [cytoplasm] => ADP [cytoplasm] + H+ [cytoplasm] + Lead [periplasm] + phosphate [cytoplasm]. Lead (Pb+2) ABC transporter, periplasmatic, no gene assigned.
- H+ [periplasm] + p-Cresol [periplasm] <=> H+ [cytoplasm] + p-Cresol [cytoplasm]. p-cresol transport via proton symport, periplasmatic, no gene assigned.
- H+ [periplasm] + 2-phenylethanamine [periplasm] <=> H+ [cytoplasm] + 2-phenylethanamine [cytoplasm]. Phenylethylamine transport via proton symport, reversible, periplasmatic, no gene assigned.
- H+ [periplasm] + 3-(3-Hydroxyphenyl)Propionate Glucuronide [periplasm] => H+ [cytoplasm] + 3-(3-Hydroxyphenyl)Propionate Glucuronide [cytoplasm]. Glucuronate transport in via proton symport 3-(3-Hydroxyphenyl)Propionate Glucuronide, periplasmatic, no gene assigned.
- p-hydroxyphenylpropionic acid [cytoplasm] => p-hydroxyphenylpropionic acid [periplasm]. beta-glucuronidase reaction product export 3-(3-hydroxyphenyl)propionate, periplasmatic, no gene assigned.
- H+ [periplasm] + Phenacetin Glucuronide [periplasm] => H+ [cytoplasm] + Phenacetin Glucuronide [cytoplasm]. Glucuronate transport in via proton symport Phenacetin Glucuronide, periplasmatic, no gene assigned.
- Pimelate [periplasm] <=> Pimelate [cytoplasm]. pimelate transport via diffusion, reversible, periplasmatic, no gene assigned.
- ATP [cytoplasm] + H2O [cytoplasm] + phosphate [periplasm] => ADP [cytoplasm] + H+ [cytoplasm] + 2 phosphate [cytoplasm]. phosphate transport via ABC system, periplasmatic, no gene assigned.
- H+ [periplasm] + phosphate [periplasm] => H+ [cytoplasm] + phosphate [cytoplasm]. PIt6b irreversible, periplasmatic, no gene assigned.
- 3 Sodium [periplasm] + phosphate [periplasm] => 3 Sodium [cytoplasm] + phosphate [cytoplasm]. PIt7ir, periplasmatic, no gene assigned.
- H+ [cytoplasm] + Propionate [cytoplasm] <=> H+ [periplasm] + Propionate [periplasm]. Propionate transport via proton symport reversible, periplasmatic, no gene assigned.
- H+ [cytoplasm] + Diphosphate [cytoplasm] => H+ [periplasm] + Diphosphate [periplasm]. Diphosphate export via proton symport, periplasmatic, no gene assigned.
- H+ [periplasm] + Probenecid Acyl Beta-D-Glucuronide [periplasm] => H+ [cytoplasm] + Probenecid Acyl Beta-D-Glucuronide [cytoplasm]. Glucuronate transport in via proton symport Probenecid Acyl Beta-D-Glucuronide, periplasmatic, no gene assigned.
- Probenecid [cytoplasm] => Probenecid [periplasm]. beta-glucuronidase reaction product export Probenecid, periplasmatic, no gene assigned.
- H+ [periplasm] + Prontosil Glucuronide [periplasm] => H+ [cytoplasm] + Prontosil Glucuronide [cytoplasm]. Glucuronate transport in via proton symport Prontosil Glucuronide, periplasmatic, no gene assigned.
- H+ [periplasm] + Propranolol Glucuronide [periplasm] => H+ [cytoplasm] + Propranolol Glucuronide [cytoplasm]. Glucuronate transport in via proton symport Propranolol Glucuronide, periplasmatic, no gene assigned.
- Propranolol [cytoplasm] => Propranolol [periplasm]. beta-glucuronidase reaction product export Propranolol, periplasmatic, no gene assigned.
- Sodium [periplasm] + L-proline [periplasm] <=> Sodium [cytoplasm] + L-proline [cytoplasm]. proline transporter, periplasmatic, no gene assigned.
- H+ [periplasm] + Paroxetine Mii Glucuronide [periplasm] => H+ [cytoplasm] + Paroxetine Mii Glucuronide [cytoplasm]. Glucuronate transport in via proton symport Paroxetine Mii Glucuronide, periplasmatic, no gene assigned.
- Paroxetine Mii [cytoplasm] => Paroxetine Mii [periplasm]. beta-glucuronidase reaction product export Paroxetine Mii, periplasmatic, no gene assigned.
- H+ [periplasm] + Paroxetine Mi Glucuronide [periplasm] => H+ [cytoplasm] + Paroxetine Mi Glucuronide [cytoplasm]. Glucuronate transport in via proton symport Paroxetine Mi Glucuronide, periplasmatic, no gene assigned.
- Paroxetine Mi [cytoplasm] => Paroxetine Mi [periplasm]. beta-glucuronidase reaction product export Paroxetine Mi, periplasmatic, no gene assigned.
- ATP [cytoplasm] + H2O [cytoplasm] + D-Psicose [periplasm] => ADP [cytoplasm] + H+ [cytoplasm] + phosphate [cytoplasm] + D-Psicose [cytoplasm]. D-Psicose transport via ABC system, periplasmatic, no gene assigned.
- Putrescine [cytoplasm] => Putrescine [periplasm]. putrescine excretion (cytosol to extracellular), periplasmatic, no gene assigned.
- H+ [periplasm] + pitavastatin-glucuronide [periplasm] => H+ [cytoplasm] + pitavastatin-glucuronide [cytoplasm]. Glucuronate transport in via proton symport pitavastatin-glucuronide, periplasmatic, no gene assigned.
- pitavastatin [cytoplasm] => pitavastatin [periplasm]. beta-glucuronidase reaction product export pitavastatin, periplasmatic, no gene assigned.
- H+ [periplasm] + pravastatin glucuronide [periplasm] => H+ [cytoplasm] + pravastatin glucuronide [cytoplasm]. Glucuronate transport in via proton symport pravastatin glucuronide, periplasmatic, no gene assigned.
- pravastatin [cytoplasm] => pravastatin [periplasm]. beta-glucuronidase reaction product export pravastatin, periplasmatic, no gene assigned.
- Pyridoxamine [periplasm] <=> Pyridoxamine [cytoplasm]. Transport of Pyridoxamine via Diffusion, periplasmatic, no gene assigned.
- Pyridoxine [periplasm] <=> Pyridoxine [cytoplasm]. Transport of Pyridoxine via Diffusion, periplasmatic, no gene assigned.
- Pyridoxal [periplasm] <=> Pyridoxal [cytoplasm]. Transport of Pyridoxal , periplasmatic, no gene assigned.
- H+ [periplasm] + Lactam N-Glucuronide Of R406 [periplasm] => H+ [cytoplasm] + Lactam N-Glucuronide Of R406 [cytoplasm]. Glucuronate transport in via proton symport Lactam N-Glucuronide Of R406, periplasmatic, no gene assigned.
- R406 [cytoplasm] => R406 [periplasm]. beta-glucuronidase reaction product export R406, periplasmatic, no gene assigned.
- H+ [periplasm] + Glucuronide R529 [periplasm] => H+ [cytoplasm] + Glucuronide R529 [cytoplasm]. Glucuronate transport in via proton symport Glucuronide R529, periplasmatic, no gene assigned.
- R529 [cytoplasm] => R529 [periplasm]. beta-glucuronidase reaction product export R529, periplasmatic, no gene assigned.
- ATP [cytoplasm] + H2O [cytoplasm] + Raffinose [periplasm] => ADP [cytoplasm] + H+ [cytoplasm] + phosphate [cytoplasm] + Raffinose [cytoplasm]. raffinose transport via ABC system (import), periplasmatic, no gene assigned.
- Regorafenib [cytoplasm] => Regorafenib [periplasm]. beta-glucuronidase reaction product export regorafenib, periplasmatic, no gene assigned.
- H+ [periplasm] + Repaglinide Acyl-Beta-D-Glucuronide [periplasm] => H+ [cytoplasm] + Repaglinide Acyl-Beta-D-Glucuronide [cytoplasm]. Glucuronate transport in via proton symport Repaglinide Acyl-Beta-D-Glucuronide, periplasmatic, no gene assigned.
- Repaglinide [cytoplasm] => Repaglinide [periplasm]. beta-glucuronidase reaction product export Repaglinide, periplasmatic, no gene assigned.
- H+ [periplasm] + L-Rhamnose [periplasm] <=> H+ [cytoplasm] + L-Rhamnose [cytoplasm]. L-rhamnose transport via proton symport, periplasmatic, no gene assigned.
- H+ [periplasm] + SKF 104557 Carbamyl Glucuronide [periplasm] => H+ [cytoplasm] + SKF 104557 Carbamyl Glucuronide [cytoplasm]. Glucuronate transport in via proton symport SKF 104557 Carbamyl Glucuronide, periplasmatic, no gene assigned.
- SKF 104557 (N-Despropyl Ropinirole) [cytoplasm] => SKF 104557 (N-Despropyl Ropinirole) [periplasm]. beta-glucuronidase reaction product export SKF 104557  (N-Despropyl Ropinirole), periplasmatic, no gene assigned.
- H+ [periplasm] + SKF 96990 Glucuronide [periplasm] => H+ [cytoplasm] + SKF 96990 Glucuronide [cytoplasm]. Glucuronate transport in via proton symport SKF 96990 Glucuronide, periplasmatic, no gene assigned.
- SKF 96990 [cytoplasm] => SKF 96990 [periplasm]. beta-glucuronidase reaction product export SKF 96990, periplasmatic, no gene assigned.
- H+ [periplasm] + SKF 89124 Glucuronide [periplasm] => H+ [cytoplasm] + SKF 89124 Glucuronide [cytoplasm]. Glucuronate transport in via proton symport SKF 89124 Glucuronide, periplasmatic, no gene assigned.
- Hydroxy Ropinirole [cytoplasm] => Hydroxy Ropinirole [periplasm]. beta-glucuronidase reaction product export Hydroxy Ropinirole, periplasmatic, no gene assigned.
- H+ [periplasm] + rosuvastatin-glucuronide [periplasm] => H+ [cytoplasm] + rosuvastatin-glucuronide [cytoplasm]. Glucuronate transport in via proton symport rosuvastatin-glucuronide, periplasmatic, no gene assigned.
- rosuvastatin [cytoplasm] => rosuvastatin [periplasm]. beta-glucuronidase reaction product export rosuvastatin, periplasmatic, no gene assigned.
- H+ [periplasm] + Sulfanilamide [periplasm] <=> H+ [cytoplasm] + Sulfanilamide [cytoplasm]. Sulfanilamide transport via proton symport, periplasmatic, no gene assigned.
- Sb-611855 (Intermediate Of M3) [cytoplasm] => Sb-611855 (Intermediate Of M3) [periplasm]. beta-glucuronidase reaction product export Sb-611855 (Intermediate Of M3), periplasmatic, no gene assigned.
- Sb_Y (Intermediate Of M4) [cytoplasm] => Sb_Y (Intermediate Of M4) [periplasm]. beta-glucuronidase reaction product export Sb_Y (Intermediate Of M4), periplasmatic, no gene assigned.
- H+ [periplasm] + SCH 488128 [periplasm] => H+ [cytoplasm] + SCH 488128 [cytoplasm]. Glucuronate transport in via proton symport SCH 488128, periplasmatic, no gene assigned.